One subsystem of GCA_001729785.1 (dienerlab/2026_strain_course), a genome-scale metabolic model of an organism or community that the file does not name: 4 reactions and 3 genes.

reaction | equation | compartment | EC | gene rule | PMID
UDP-N-acetyl-beta-D-mannosaminouronate:lipopolysaccharide N-acetyl-beta-D-mannosaminouronoyltransferase | UDP-N-acetyl-beta-D-mannosaminouronate + LPS => UDP + N-Acetyl-beta-D-mannosaminouronosyl-1,4-lipopolysaccharide | cytosol | 2.4.1.180 | CP017183_1_171 | -
UDP-N-acetyl-D-glucosamine:undecaprenyl-phosphate N-acetyl-D-glucosamine phosphotransferase | UDP-N-acetylglucosamine + Undecaprenylphosphate <=> UMP + Undecaprenyl diphospho N-acetyl-glucosamine | cytosol | 2.7.8.33 | CP017183_1_162 | -
UDP-N-acetyl-D-mannosaminuronic acid transferase | UDP-N-acetyl-D-mannosaminouronate + Undecaprenyl diphospho N-acetyl-glucosamine <=> UDP + Undecaprenyl-diphospho-N-acetylglucosamine-N-acetylmannosaminuronate | cytosol | 2.4.1.180 | CP017183_1_171 | -
dTDP-N-4-acetamido-4,6-dideoxy-D-galactose transferase | dTDP-4-acetamido-4,6-dideoxy-D-galactose + Undecaprenyl-diphospho-N-acetylglucosamine-N-acetylmannosaminuronate <=> dTDP + Undecaprenyl-diphospho N-acetylglucosamine-N-acetylmannosaminuronate-N-acetamido-4,6-dideoxy-D-galactose | cytosol | 2.4.1.325 | CP017183_1_169 | -

Genes: CP017183_1_171, CP017183_1_169, CP017183_1_162

Subsystem: enterobacterial common antigen biosynthesis